Valine, leucine and isoleucine degradation in Bacillus rubiinfantis
Subsystem of EMBL GEMs Bacillus rubiinfantis, a genome-scale metabolic model of Bacillus rubiinfantis. It holds 7 reactions and 9 genes.
The model file names no subsystems; reactions are grouped by the subsystem or pathway that their identifiers have in BiGG, VMH, KEGG or MetaCyc, so a group may be only a fragment of its pathway.

1. 3-hydroxyacyl-CoA dehydratase (3-hydroxyisobutyryl-CoA) (mitochondria), EC 4.2.1.17
   H2O + 2-Methylprop-2-enoyl-CoA => (S)-3-Hydroxyisobutyryl-CoA  (cytosol)

2. 2 Methylprop 2 enoyl CoA  2 Methylbut 2 enoyl CoA, EC 4.2.1.17
   H2O + Trans-2-Methylbut-2-enoyl-CoA <=> (S)-3-Hydroxy-2-methylbutyryl-CoA  (cytosol)
   Genes: WP_042354852.1 or WP_042356531.1

3. 3 hydroxyacyl CoA dehydrogenase  2 Methylacetoacetyl CoA, EC 1.1.1.35
   Nicotinamide adenine dinucleotide + (S)-3-Hydroxy-2-methylbutyryl-CoA <=> H+ + Nicotinamide adenine dinucleotide - reduced + 2-Methyl-3-acetoacetyl-CoA  (cytosol)
   Genes: WP_042353919.1

4. 2-Methylacetyl-CoA thiolase, EC 2.3.1.9
   Coenzyme A + 2-Methyl-3-acetoacetyl-CoA => Acetyl-CoA + Propanoyl-CoA  (cytosol)
   Genes: WP_042353918.1 or WP_042355490.1

5. 2-oxoisovalerate dehydrogenase (acylating; 4-methyl-2-oxopentaoate), EC 1.2.1.25
   4-Methyl-2-oxopentanoate + Coenzyme A + Nicotinamide adenine dinucleotide => CO2 + Nicotinamide adenine dinucleotide - reduced + Isovaleryl-CoA  (cytosol)
   Genes: WP_042355112.1 and WP_042355113.1 and WP_042355114.1 and WP_042355115.1

6. 2-oxoisovalerate dehydrogenase (acylating; 3-methyl-2-oxobutanoate), EC 1.2.1.25
   3-Methyl-2-oxobutanoate + Coenzyme A + Nicotinamide adenine dinucleotide => CO2 + Nicotinamide adenine dinucleotide - reduced + Isobutyryl-CoA  (cytosol)
   Genes: WP_042355112.1 and WP_042355113.1 and WP_042355114.1 and WP_042355115.1

7. 2-oxoisovalerate dehydrogenase (acylating; 3-methyl-2-oxopentanoate), EC 1.2.1.25
   (S)-3-Methyl-2-oxopentanoate + Coenzyme A + Nicotinamide adenine dinucleotide => CO2 + Nicotinamide adenine dinucleotide - reduced + 2-Methylbutanoyl-CoA  (cytosol)
   Genes: WP_042355112.1 and WP_042355113.1 and WP_042355114.1 and WP_042355115.1

Genes: WP_042354852.1, WP_042356531.1, WP_042353919.1, WP_042353918.1, WP_042355490.1, WP_042355112.1, WP_042355113.1, WP_042355114.1, WP_042355115.1